AGORA2 Actinobacillus pleuropneumoniae serovar 11 str 56153: Exchange/demand reaction
Organism: Actinobacillus pleuropneumoniae serovar 11 str 56153
168 reactions and 109 genes.

- ATP + Water => ADP + proton + hydrogenphosphate in the cytosol. Demand for ATP, Cytosolic, no gene assigned.
- => DNA replication in the cytosol. DNA replication, encoded by APPSER11_RS07010 and APPSER11_RS05585 and unknown gene and (APPSER11_RS07925 or dnaG [WP_005598705.1]) and unknown gene and APPSER11_RS05975 and (APPSER11_RS04140 or DRF63_RS04185 [WP_005597224.1]) and (APPSER11_RS01500 or gyrA [WP_005596197.1]) and unknown genes and APPSER11_RS00080 and unknown gene and APPSER11_RS09675 and (topA [WP_005597038.1] or APPSER11_RS03665) and unknown gene and APPSER11_RS06745 and APPSER11_RS03105 and unknown gene and APPSER11_RS00075 and APPSER11_RS04585 and unknown gene and APPSER11_RS07130 and (APPSER11_RS04330 or gyrB [WP_005597283.1]).
- => Protein biosynthesis in the cytosol. Protein biosynthesis, encoded by APPSER11_RS05025 and APPSER11_RS07920 and APPSER11_RS04555 and APPSER11_RS09460 and (APPSER11_RS09710 or APPSER11_RS05345) and APPSER11_RS07465 and APPSER11_RS08395 and APPSER11_RS09530 and APPSER11_RS01185 and unknown gene and APPSER11_RS03045 and unknown gene and APPSER11_RS03225 and APPSER11_RS06335 and APPSER11_RS00265 and APPSER11_RS07935 and APPSER11_RS09620 and APPSER11_RS07575 and APPSER11_RS09510 and APPSER11_RS09495 and APPSER11_RS04260 and APPSER11_RS08050 and APPSER11_RS10305 and APPSER11_RS09450 and APPSER11_RS00290 and APPSER11_RS03560 and APPSER11_RS09410 and APPSER11_RS09605 and APPSER11_RS06320 and APPSER11_RS03220 and APPSER11_RS09455 and APPSER11_RS09470 and APPSER11_RS09465 and APPSER11_RS04575 and APPSER11_RS07580 and APPSER11_RS09485 and APPSER11_RS09200 and APPSER11_RS09415 and APPSER11_RS10620 and APPSER11_RS10080 and APPSER11_RS03260 and APPSER11_RS09535 and APPSER11_RS01180 and APPSER11_RS09435 and APPSER11_RS03465 and APPSER11_RS09520 and APPSER11_RS09190 and APPSER11_RS09490 and APPSER11_RS06355 and (APPSER11_RS09505 or APPSER11_RS09715) and unknown gene and APPSER11_RS06325 and APPSER11_RS09550 and APPSER11_RS09400 and APPSER11_RS10465 and APPSER11_RS03265 and APPSER11_RS09405 and APPSER11_RS09195 and APPSER11_RS09515 and APPSER11_RS09440 and APPSER11_RS09395 and APPSER11_RS10615 and APPSER11_RS06220 and (fmt [WP_005598937.1] or APPSER11_RS08545) and APPSER11_RS09430 and APPSER11_RS09480 and APPSER11_RS10470 and APPSER11_RS09445 and unknown gene and APPSER11_RS09475 and APPSER11_RS09420 and APPSER11_RS06850 and APPSER11_RS05450 and APPSER11_RS01875 and APPSER11_RS08270 and APPSER11_RS09425 and (APPSER11_RS01155 or APPSER11_RS08740).
- => RNA transcription in the cytosol. RNA transcription, encoded by APPSER11_RS09525 and APPSER11_RS09245 and unknown gene and APPSER11_RS02930 and APPSER11_RS09545 and (WP_005620306.1 or APPSER11_RS10310) and APPSER11_RS04510 and (APPSER11_RS07930 or WP_005598706.1) and APPSER11_RS09240 and APPSER11_RS05035 and unknown gene and APPSER11_RS03390 and unknown gene.
Boundary reactions, cytosol, leaves the system: 4-Hydroxy-benzyl alcohol; 5-deoxyribose; 5-Methylthio-D-ribose; S-Adenosyl-4-methylthio-2-oxobutanoate; Sodium; Biotin; 5-Deoxyadenosine; [ThiS protein].
Boundary reactions, cytosol, both ways: 4,5-dihydroxy-2,3-pentanedione; Produced biomass; Sulfur; Thiocarboxy-[ThiS protein].
Boundary reactions, extracellular space, both ways: 2-Demethylmenaquinone 8; 5-Fluorouracil; 7-Aminoclonazepam; chenodeoxycholate; Acetate; Acetaldehyde; N-acetyl-D-glucosamine; N-acetylneuraminate; Adenine; Adenosylcobalamin; 2-Oxoglutarate; L-alanine; L-alanyl-L-aspartate; L-alanyl-L-glutamine; L-alanyl-L-glutamate; L-alanylglycine; L-alanyl-L-histidine; L-alanyl-L-leucine; L-alanyl-L-threonine; 7-Amino Nitrozepam; Arbutin; L-arginine; L-asparagine; L-aspartate; calcium(2+); Cadmium; L-cysteinylglycine; Chloramphenicol; Choline; Cholate; Citrate; Chloride; Carbon dioxide; Co2+; Cu2+; L-cysteine; Clonazepam; deoxycholic acid; Gemcitabine; 2,2-Difluorodeoxyuridine; glycochenodeoxycholate; Dimethyl sulfide; Dimethyl sulfoxide; 2-deoxy-D-ribose; Ethanol; 5-Fluorocytosine; Fe3+; Ferrichrome; Formate; D-Fructose; D-Galactose; galactitol; D-Glucosamine; glycolaldehyde; glycocholate; D-glucose; L-glutamine; L-glutamate; Glycine; Glycyl-L-asparagine; Glycyl-L-aspartate; Glycerol; Glycerol 3-phosphate; Gly-Cys; Glycyl-L-glutamine; Glycyl-L-glutamate; Glycylleucine; Glycyl-L-methionine; Glycylphenylalanine; Glycylproline; Glycyl-L-tyrosine; proton; Water; Hydrogen sulfide; Hexadecanoate (n-C16:0); Hg2+; L-histidine; Hypoxanthine; L-isoleucine; Inosine; potassium; D-lactate; L-lactate; Lactulose; L-leucine; L-lysine; L-malate; Maltose; Maltohexaose; maltotriose; D-Mannose; methanol; D-Methionine; L-methionine; L-methionyl-L-alanine; L-methionine-R-sulfoxide; L-Methionine Sulfoxide; magnesium; Mn2+; D-Mannitol; Menaquinone 8; Sodium; Nicotinate; Nicotinamide; Nitrosochloramphenicol; Ammonium; NMN; Nitrite; Nitrate; Nitrazepam, Benzalin, Neozepam; O2; octadecanoate (n-C18:0); Ornithine; Lead; p-Cresol; L-phenylalanine; Protoheme; hydrogenphosphate; Pimelate; (R)-Pantothenate; Diphosphate; Phenylpropanoate; L-proline; Putrescine; D-ribose; Salicin; D-glucitol; L-serine; Siroheme; sulfate; Spermidine; Succinate; Sucrose; Taurine; taurocholate; taurochenodeoxycholate; Taurodeoxycholic acid; Thiamin; L-threonine; trimethylamine; Trimethylamine N-oxide; Trehalose; L-tryptophan; thiosulfate(2-); tetradecanoate (n-C14:0); L-tyrosine; uracil; Urea; L-valine; Xanthine.
Boundary reactions, extracellular space, both ways: aldehydo-D-xylose; Zinc.